137730.8 (emmamglass/ProbioticsAndWomensHealth): genome-scale metabolic model of Falseniella ignava
File 137730.8.sbml in the GitHub repository emmamglass/ProbioticsAndWomensHealth.

The model has 759 reactions, 867 metabolites and 464 genes. Metabolites by compartment: cytosol 814, extracellular 53.
The model file names no subsystems; reactions are grouped by the subsystem or pathway that their identifiers have in BiGG, VMH, KEGG or MetaCyc, so a group may be only a fragment of its pathway.

Subsystems (reactions, genes):
- Reactions with no subsystem: 76, 67
- Purine metabolism: 65, 65
- Pyrimidine metabolism: 65, 43
- Exchange and demand reactions: 54, 0
- Transport: 45, 0
- Glycolysis / Gluconeogenesis: 25, 30
- Arginine and proline metabolism: 18, 21
- Cysteine and methionine metabolism: 15, 19
- Glycine, serine and threonine metabolism: 15, 19
- One carbon pool by folate: 14, 11
- Chlorocyclohexane and chlorobenzene degradation: 13, 6
- Nicotinate and nicotinamide metabolism: 13, 16
- Amino sugar and nucleotide sugar metabolism: 12, 11
- Pentose phosphate pathway: 12, 12
- Terpenoid backbone biosynthesis: 12, 9
- Porphyrin and chlorophyll metabolism: 12, 12
- Folate biosynthesis: 11, 9
- Vitamin B6 metabolism: 11, 5
- Phenylalanine metabolism: 10, 15
- Drug metabolism - other enzymes: 9, 13
- Galactose metabolism: 9, 10
- Fatty acid elongation: 9, 3
- Pyruvate metabolism: 8, 12
- Phenylalanine, tyrosine and tryptophan biosynthesis: 8, 8
- Selenocompound metabolism: 7, 19
- Glycerophospholipid metabolism: 7, 7
- Ubiquinone and other terpenoid-quinone biosynthesis: 7, 5
- Fluorobenzoate degradation: 7, 2
- Chloroalkane and chloroalkene degradation: 6, 3
- Lysine biosynthesis: 6, 9
- Peptidoglycan biosynthesis: 6, 6
- Tryptophan metabolism: 6, 5
- Fructose and mannose metabolism: 6, 6
- Pantothenate and CoA biosynthesis: 6, 3
- Xylene degradation: 6, 2
- Glycerolipid metabolism: 5, 8
- Methane metabolism: 5, 6
- Valine, leucine and isoleucine degradation: 5, 3
- Limonene and pinene degradation: 5, 3
- Inositol phosphate metabolism: 5, 4
- Alanine, aspartate and glutamate metabolism: 5, 5
- Steroid hormone biosynthesis: 5, 2
- Riboflavin metabolism: 4, 5
- Primary bile acid biosynthesis: 4, 1
- Thiamine metabolism: 4, 6
- Starch and sucrose metabolism: 4, 7
- Benzoate degradation: 4, 2
- Glutathione metabolism: 3, 2
- D-Glutamine and D-glutamate metabolism: 3, 4
- Aminobenzoate degradation: 3, 6
- Glyoxylate and dicarboxylate metabolism: 3, 11
- Nitrogen metabolism: 3, 4
- Fatty Acid Degradation: 3, 3
- Streptomycin biosynthesis: 3, 3
- Sphingolipid metabolism: 3, 3
- Propanoate metabolism: 3, 3
- D-Alanine metabolism: 2, 3
- Histidine metabolism: 2, 3
- Aminoacyl-tRNA biosynthesis: 2, 4
- Butirosin and neomycin biosynthesis: 2, 2
- Sulfur metabolism: 2, 5
- Pentose and glucuronate interconversions: 2, 3
- beta-Alanine metabolism: 2, 2
- Butanoate metabolism: 2, 1
- Styrene degradation: 2, 4
- Citrate cycle (TCA cycle): 2, 3
- Lipoic acid metabolism: 2, 3
- Taurine and hypotaurine metabolism: 2, 2
- Toluene degradation: 2, 1
- Valine, leucine and isoleucine biosynthesis: 2, 0
- pyoverdine I biosynthesis: 2, 0
- N-Glycan biosynthesis: 1, 2
- Ascorbate and aldarate metabolism: 1, 1
- Phenylpropanoid biosynthesis: 1, 1
- pyruvate fermentation to acetate and lactate I: 1, 9
- molybdenum cofactor biosynthesis: 1, 2
- glycerol degradation V: 1, 3
- Fatty acid biosynthesis: 1, 2
- trehalose degradation I (low osmolarity): 1, 1
- Glycosphingolipid biosynthesis - ganglio series: 1, 1
- superpathway of cytosolic glycolysis (plants), pyruvate dehydrogenase and TCA cycle: 1, 3
- Biosynthesis of ansamycins: 1, 1
- Carbon fixation in photosynthetic organisms: 1, 1
- Lipopolysaccharide biosynthesis: 1, 1
- unsaturated, even numbered fatty acid beta-oxidation: 1, 1
- Caprolactam degradation: 1, 1
- Synthesis and degradation of ketone bodies: 1, 1
- lactose degradation II: 1, 1
- Polyketide sugar unit biosynthesis: 1, 1
- L-isoleucine biosynthesis V: 1, 0
- nitrate reduction II (assimilatory): 1, 0
- nitrate reduction I (denitrification): 1, 0
- Tyrosine metabolism: 1, 0
- nitrate reduction V (assimilatory): 1, 0
- L-leucine degradation I: 1, 0
- 2-amino-3-carboxymuconate semialdehyde degradation to glutaryl-CoA: 1, 0
- nitrogen fixation II (flavodoxin): 1, 0
- 4-aminophenol degradation: 1, 0
- Tropane, piperidine and pyridine alkaloid biosynthesis: 1, 0
- nitrite-dependent anaerobic methane oxidation: 1, 0
- Bisphenol degradation: 1, 0
- L-lysine degradation XI (mammalian): 1, 0
- iron reduction and absorption: 1, 0
- orthanilate degradation: 1, 0
- hydrogen production I: 1, 0
- toluene degradation IV (aerobic) (via catechol): 1, 0
- formaldehyde assimilation I (serine pathway): 1, 0

Biomass reaction Biomass Reaction: 0.4 Protein biosynthesis + 0.15 RNA transcription + 0.05 DNA replication + 0.05 Lipid + 0.2 Cofactor Pool + 20 H2O + 20 ATP => Biomass + 20 ADP + 20 Phosphate